# Cyanoamino acid metabolism - Rhizobium sp. SL42
KEGG pathway rhiu00460
Organism: Rhizobium sp. SL42 (Prokaryotes > Bacteria > Alphaproteobacteria > Rhizobium)
Genes are placed on KEGG's reference pathway by orthology. The organism may not use every step.
Only part of this genome's gene assignments is listed here.
Class: Metabolism > Metabolism of other amino acids

[Reactions]
- Dhurrin => (S)-4-Hydroxymandelonitrile. Dhurrin + H2O <=> (S)-4-Hydroxymandelonitrile + beta-D-Glucose (R10035, EC 3.2.1.21). Catalysed by beta-glucosidase: IM739_17900.
- Prunasin => Mandelonitrile. Prunasin + H2O <=> Mandelonitrile + D-Glucose (R02558, EC 3.2.1.21). Catalysed by beta-glucosidase: IM739_17900.
- Amygdalin => Prunasin. Prunasin + D-Glucose <=> Amygdalin + H2O (R02985, EC 3.2.1.21). Catalysed by beta-glucosidase: IM739_17900.
- Lotaustralin => (2R)-2-Hydroxy-2-methylbutanenitrile. Lotaustralin + H2O <=> (2R)-2-Hydroxy-2-methylbutanenitrile + beta-D-Glucose (R10039, EC 3.2.1.21). Catalysed by beta-glucosidase: IM739_17900.
- Linamarin => Acetone cyanohydrin. Linamarin + H2O <=> Acetone cyanohydrin + beta-D-Glucose (R10040, EC 3.2.1.21). Catalysed by beta-glucosidase: IM739_17900.
